Tropane, piperidine and pyridine alkaloid biosynthesis in Campylobacter lari (strain RM2100 / D67 / ATCC BAA-1060)
Subsystem of Path2Models BMID000000141188, a genome-scale metabolic model of Campylobacter lari (strain RM2100 / D67 / ATCC BAA-1060). It holds 5 reactions and 5 genes.
The model assigns no subsystems; reactions are grouped by the KEGG pathway of their KEGG reaction, so a group may be only a fragment of its pathway. Arrows are two-way because the pipeline did not curate directions.

- 2-oxoglutarate + L-phenylalanine ⇌ keto-phenylpyruvate + L-glutamate in the intracellular. L-Phenylalanine:2-oxoglutarate aminotransferase (EC 2.6.1.1, 2.6.1.24, 2.6.1.42, 2.6.1.5, 2.6.1.57, 2.6.1.58, 2.6.1.60, 2.6.1.7, 2.6.1.9), encoded by Cla_1359 or Cla_0583 or MetaCyc_GH7X_582_MONOMER or MetaCyc_GH7X_1413_MONOMER. KEGG R00694.
- pyruvate + L-phenylalanine ⇌ keto-phenylpyruvate + L-alanine zwitterion in the intracellular. L-phenylalanine:pyruvate aminotransferase (EC 2.6.1.58), encoded by Cla_0583 or Cla_1359. KEGG R00692.
- H(+) + L-lysinium(1+) ⇌ CO(2) + cadaverine in the intracellular. L-lysine carboxy-lyase (cadaverine-forming) (EC 4.1.1.18), encoded by MetaCyc_GH7X_239_MONOMER. KEGG R00462.
- H2O + L-lysinium(1+) + NAD(+) ⇌ H(+) + NADH(2-) + NH4(+) + allysine zwitterion in the intracellular. L-Lysine:NAD+ 6-oxidoreductase (deaminating) (EC 1.4.1.18), no gene assigned. KEGG R00446.
- H(+) + H2O + L-1-piperideine-6-carboxylate ⇌ allysine zwitterion in the intracellular. (S)-2-Amino-6-oxohexanoate hydro-lyase (spontaneous) (EC 1.4.1.18), no gene assigned. KEGG R02317.